Lactococcus_lactis_MG1363 (cnapy-org/metabolic-pathway-maps): Amino Acid MetabolismGENE ASSOCIATION: PROTEIN CLASS: PROTEIN ASSOCIATION:
Organism: Lactococcus lactis
6 reactions.

1. 2 methylbutanal dehydrogenase acid forming (2MBALDH)
   2 Methylbutanal + H2O + NAD+ <-> 2 methyl butanoic acid + 2 H + Nicotinamide adenine dinucleotide reduced  (cytosol)

2. 2 methylbutanoic acid transport H symport (2MBAt6)
   2 methyl butanoic acid [cytosol] + H [cytosol] <-> 2 methyl butanoic acid [extra_organism] + H [extra_organism]

3. L leucine transport inout via proton symport (LEUt6)
   H [extra_organism] + L Leucine [extra_organism] <-> H [cytosol] + L Leucine [cytosol]

4. phenylpyruvate oxidation chemical (PHPYROX)
   O2 + Phenylpyruvate -> Benzaldehyde + H + Oxalate  (cytosol)

5. 2 methylpropanoic acid transport H symport (2MPAt6)
   2 methylpropanoic acid [cytosol] + H [cytosol] <-> 2 methylpropanoic acid [extra_organism] + H [extra_organism]

6. 2 methylbutanal transport (2MBALt)
   2 Methylbutanal [cytosol] <-> 2 Methylbutanal [extra_organism]